One subsystem of AGORA2 Campylobacter coli 2685, a genome-scale metabolic model of Campylobacter coli 2685, version 2.01: 17 reactions and 7 genes.

1. 8-amino-7-oxononanoate synthase, EC 2.3.1.47
   L-alanine + H+ + Pimeloyl-CoA ⇌ 8-Amino-7-oxononanoate + CO2 + CoA  (cytosol)
   MetaNetX MNXR733

2. adenosylmethionine-8-amino-7-oxononanoate transaminase, EC 2.6.1.62
   8-Amino-7-oxononanoate + S-Adenosyl-L-methionine ⇌ S-Adenosyl-4-methylthio-2-oxobutanoate + 7,8-Diaminononanoate  (cytosol)
   Genes: 887318.3.1028.peg
   MetaNetX MNXR700

3. dethiobiotin synthase, EC 6.3.3.3
   ATP + CO2 + 7,8-Diaminononanoate → ADP + Dethiobiotin + 3 H+ + phosphate  (cytosol)
   Genes: 887318.3.1025.peg
   MetaNetX MNXR1455

4. Biotin synthase, EC 2.8.1.6
   S-Adenosyl-L-methionine + Dethiobiotin + Sulfur → Biotin + 5-Deoxyadenosine + H+ + L-methionine  (cytosol)
   Genes: 887318.3.507.peg
   MetaNetX MNXR81823

5. Biotin sulfoxide reductase, EC 1.-.-.-
   d-biotin d-sulfoxide + H+ + NADH → Biotin + H2O + NAD+  (cytosol)
   Genes: CCO112_RS00370
   MetaNetX MNXR26767

6. Biotin sulfoxide reductase, EC 1.-.-.-
   d-biotin d-sulfoxide + H+ + NADPH → Biotin + H2O + NADP+  (cytosol)
   Genes: CCO112_RS00370
   MetaNetX MNXR26768

7. biotin-carboxyl-carrier-protein:carbon-dioxide ligase (ADP-forming)
   Holocarboxylase (biotin covalent bound to Lys residue of apoC) + ATP + Bicarbonate → ADP + Carboxybiotin-carboxyl-carrier protein + H+ + phosphate  (cytosol)
   Genes: CCO112_RS04340 and unknown gene and CCO112_RS04335 and unknown gene

8. Malonyl-CoA methyltransferase BioC, EC 2.1.1.197
   S-Adenosyl-L-methionine + Malonyl-CoA → S-Adenosyl-L-homocysteine + Malonyl-CoA methyl ester  (cytosol)

9. Malonyl-CoA condensation catalyzed by FabH
   H+ + Malonyl-[acyl-carrier protein] + Malonyl-CoA methyl ester → 3-ketoglutaryl-ACP methyl ester + CO2 + CoA  (cytosol)

10. 3-ketoacyl-ACP-reductase (FabG)
   3-ketoglutaryl-ACP methyl ester + H+ + NADPH → 3-hydroxyglutaryl-ACP methyl ester + NADP+  (cytosol)

11. 3-hydroxyacyl-ACP-dehydratase (FabZ)
   3-hydroxyglutaryl-ACP methyl ester → Enoylglutaryl-ACP methyl ester + H2O  (cytosol)

12. Enoyl-ACP-reductase (FabI)
   Enoylglutaryl-ACP methyl ester + H+ + NADPH → Glutaryl-ACP methyl ester + NADP+  (cytosol)

13. Glutaryl-ACP condensation catalyzed by FabB or FabF
   Glutaryl-ACP methyl ester + H+ + Malonyl-[acyl-carrier protein] → 3-ketopimeloyl-ACP methyl ester + acyl carrier protein + CO2  (cytosol)

14. 3-ketoacyl-ACP-reductase (FabG)
   3-ketopimeloyl-ACP methyl ester + H+ + NADPH → 3-hydroxypimeloyl-ACP methyl ester + NADP+  (cytosol)

15. 3-hydroxyacyl-ACP-dehydratase (FabZ)
   3-hydroxypimeloyl-ACP methyl ester → Enoylpimeloyl-ACP methyl ester + H2O  (cytosol)

16. Enoyl-ACP-reductase (FabI)
   Enoylpimeloyl-ACP methyl ester + H+ + NADPH → NADP+ + Pimeloyl-ACP methyl ester  (cytosol)

17. Cleavage of ester from pimeloyl-ACP methyl ester (BioH), EC 3.1.1.85
   H2O + Pimeloyl-ACP methyl ester → H+ + methanol + Pimeloyl-ACP  (cytosol)
   Genes: 887318.3.1030_7.peg

Genes: 887318.3.1028.peg, CCO112_RS00370, CCO112_RS04340, CCO112_RS04335, 887318.3.507.peg, 887318.3.1025.peg, 887318.3.1030_7.peg

Subsystem: Biotin metabolism